Exchange/demand reaction in Mycobacterium abscessus 5S 0708
Subsystem of AGORA2 Mycobacterium abscessus 5S 0708, a genome-scale metabolic model of Mycobacterium abscessus 5S 0708, version 2.01. It holds 146 reactions and 110 genes.
Reactions are grouped by the subsystem they have in other AGORA2 strains.

1. Demand for ATP, Cytosolic
   ATP + H2O -> ADP + H+ + phosphate  (cytoplasm)

2. DNA replication
   -> DNA replication  (cytoplasm)
   Genes: unknown gene and HJ89_RS13685 and (HJ89_RS12665 or HJ89_RS03555) and HJ89_RS05195 and unknown gene and HJ89_RS03000 and HJ89_RS05120 and HJ89_RS19740 and HJ89_RS17195 and (HJ89_RS03885 or HJ89_RS07610) and HJ89_RS25250 and HJ89_RS24550 and HJ89_RS15500 and HJ89_RS05180 and (HJ89_RS20475 or HJ89_RS21995 or HJ89_RS05485) and unknown genes and HJ89_RS20110 and HJ89_RS17200 and HJ89_RS13215 and unknown gene and HJ89_RS24560 and HJ89_RS05200

3. Protein biosynthesis
   -> Protein biosynthesis  (cytoplasm)
   Genes: HJ89_RS02560 and HJ89_RS10790 and HJ89_RS02810 and HJ89_RS17420 and HJ89_RS24155 and HJ89_RS13275 and (HJ89_RS21155 or HJ89_RS25125) and HJ89_RS24290 and HJ89_RS10570 and HJ89_RS15400 and HJ89_RS21195 and HJ89_RS11200 and HJ89_RS20220 and HJ89_RS10585 and HJ89_RS02725 and HJ89_RS10265 and HJ89_RS10610 and unknown gene and HJ89_RS17360 and HJ89_RS13230 and HJ89_RS15215 and HJ89_RS24400 and HJ89_RS17365 and HJ89_RS10780 and HJ89_RS10390 and HJ89_RS05480 and HJ89_RS10650 and HJ89_RS10660 and HJ89_RS10880 and (HJ89_RS16080 or HJ89_RS03010) and (HJ89_RS25150 or HJ89_RS05490) and HJ89_RS10575 and (HJ89_RS13235 or HJ89_RS06340) and HJ89_RS10605 and (HJ89_RS25140 or HJ89_RS10145) and HJ89_RS10260 and HJ89_RS10540 and HJ89_RS10670 and unknown gene and HJ89_RS03520 and HJ89_RS10560 and HJ89_RS20250 and unknown gene and HJ89_RS05495 and HJ89_RS14855 and HJ89_RS10535 and HJ89_RS02690 and HJ89_RS10565 and HJ89_RS05365 and unknown gene and HJ89_RS20225 and HJ89_RS10615 and HJ89_RS20105 and HJ89_RS13785 and HJ89_RS10550 and HJ89_RS10675 and HJ89_RS10775 and (HJ89_RS25145 or HJ89_RS10620) and HJ89_RS10655 and HJ89_RS04365 and HJ89_RS17415 and HJ89_RS0125855 and HJ89_RS10785 and HJ89_RS10185 and (HJ89_RS25135 or HJ89_RS13515) and HJ89_RS05205 and HJ89_RS10800 and HJ89_RS10580 and HJ89_RS17265 and HJ89_RS13420 and HJ89_RS10545 and HJ89_RS10555 and HJ89_RS10395 and HJ89_RS10665 and unknown gene and HJ89_RS00095 and HJ89_RS13770

4. RNA transcription
   -> RNA transcription  (cytoplasm)
   Genes: HJ89_RS13630 and HJ89_RS00580 and HJ89_RS10795 and HJ89_RS05315 and HJ89_RS10305 and HJ89_RS10300 and unknown genes and HJ89_RS27090 and HJ89_RS0125740 and HJ89_RS14550 and unknown gene

Boundary reactions, cytoplasm, leaves the system: 4-Hydroxy-benzyl alcohol; 5-deoxyribose; S-Adenosyl-4-methylthio-2-oxobutanoate; Sodium; Biotin; 5-Deoxyadenosine; teichuronic acid (GlcA + GalNac, 45 repeating unit); [ThiS protein].

Boundary reactions, extracellular, both ways: 1,2-Diacyl-sn-glycerol (dioctadecanoyl, n-C18:0); 4-Aminobutanoate; 5-Aminosalicylic Acid (Mesalamine); L-cysteate(1-); Acetate; N-Acetyl-5-Aminosalicylic Acid; N-Acetylisoniazid; Adenosine; Adenosylcobalamin; D-alanine; L-alanine; L-alanyl-L-aspartate; L-alanyl-L-glutamine; L-alanyl-L-glutamate; L-alanylglycine; L-alanyl-L-histidine; L-alanyl-L-leucine; L-alanyl-L-threonine; Allantoin; L-arabinose; L-arginine; butanesulfonate; benzoate; Benzamide; calcium(2+); Cob(I)alamin; Cob(II)alamin; Cadmium; L-cysteinylglycine; Citrate; Chloride; Carbon dioxide; Co2+; cytosine; Cu2+; Cytidine; 2-deoxyadenosine; Deoxycytidine; Gemcitabine; 2,2-Difluorodeoxyuridine; Deoxyguanosine; 2,3-dihydroxicinnamic acid; 3-(2,3-Dihydroxyphenyl)propanoate; Deoxyinosine; Deoxyuridine; Ethanolamine; ethanesulfonate; Fe2+; Fe3+; glycolaldehyde; D-glucose; L-glutamine; Glycine; Glycyl-L-asparagine; Glycyl-L-aspartate; glycine betaine; Glycerol; Gly-Cys; Glycyl-L-glutamine; Glycyl-L-glutamate; Glycylleucine; Glycyl-L-methionine; Glycylphenylalanine; Glycylproline; Glycyl-L-tyrosine; Guanosine; proton; Water; hexanesulfonate; Hg2+; L-histidine; Hypoxanthine; L-isoleucine; Inosine; Isethionic acid; Isoniazid; potassium; L-leucine; L-lysine; Maltose; Maltohexaose; maltotriose; D-Mannose; D-Methionine; L-methionine; L-methionyl-L-alanine; L-methionine-R-sulfoxide; L-Methionine Sulfoxide; magnesium; Mn2+; 3-(n-Morpholino)Propanesulfonic Acid; Menaquinone 8; methanesulfonate; Sodium; Nicotinate; Ammonium; nickel; NMN; Nitrite; Nitrate; O2; Ornithine; oxalate(2-); Lead; L-phenylalanine; Protoheme; hydrogenphosphate; Pimelate; (R)-Pantothenate; Diphosphate; L-proline; R406; R788 (Fostamatinib); D-serine; L-serine; sulfate; Spermidine; Succinate; sulfoacetate; Taurine; Thiamin; Thymidine; L-tryptophan; thiosulfate(2-); L-tyrosine; uracil; Uridine; L-valine; Xanthine; Zinc.

Boundary reactions, cytoplasm, both ways: Produced biomass; Peptidoglycan polymer (n-1 subunits); Sulfur; Thiocarboxy-[ThiS protein].